66370.0 (lanl/friendlyNets): Glycolysis / Gluconeogenesis
Organism: Streptomyces flaveus
21 reactions and 73 genes.
The model file names no subsystems; reactions are grouped by the subsystem or pathway that their identifiers have in BiGG, VMH, KEGG or MetaCyc, so a group may be only a fragment of its pathway.

1. Salicin 6-phosphate glucohydrolase (rxn03482_c0), EC 3.2.1.86
   H2O + Salicin-6P => beta-D-Glucose 6-phosphate + Saligenin  (cytosol)
   Genes: GGL04096.1

2. beta-D-Glucose 6-phosphate ketol-isomerase (rxn02380_c0), EC 5.3.1.9
   beta-D-Glucose 6-phosphate <=> D-fructose-6-phosphate  (cytosol)
   Genes: GGK58660.1

3. D-Glyceraldehyde-3-phosphate:NAD+ oxidoreductase(phosphorylating) (rxn00781_c0), EC 1.2.1.12, 1.2.1.59
   NAD + Phosphate + Glyceraldehyde3-phosphate <=> 1,3-Bisphospho-D-glycerate + NADH + H+  (cytosol)
   Genes: GGK58580.1 or GGK95724.1

4. ATP:3-phospho-D-glycerate 1-phosphotransferase (rxn01100_c0), EC 2.7.2.3
   ATP + 3-Phosphoglycerate <=> ADP + 1,3-Bisphospho-D-glycerate  (cytosol)
   Genes: GGK58583.1

5. GTP:oxaloacetate carboxy-lyase (adding GTP;phosphoenolpyruvate-forming) (rxn00305_c0), EC 4.1.1.32
   Oxaloacetate + GTP => CO2 + GDP + Phosphoenolpyruvate  (cytosol)
   Genes: GGK66255.1

6. 2-phospho-D-glycerate hydro-lyase (phosphoenolpyruvate-forming) (rxn00459_c0), EC 4.2.1.11
   2-Phospho-D-glycerate <=> H2O + Phosphoenolpyruvate  (cytosol)
   Genes: GGK68712.1

7. (S)-Lactate:NAD+ oxidoreductase (rxn00499_c0), EC 1.1.1.27
   NAD + L-Lactate <=> NADH + Pyruvate + H+  (cytosol)
   Genes: GGK60314.1

8. ATP:pyruvate 2-O-phosphotransferase (rxn00148_c0), EC 2.7.1.40
   ATP + Pyruvate => ADP + Phosphoenolpyruvate + H+  (cytosol)
   Genes: GGK57880.1 or GGK51148.1

9. pyruvate:thiamin diphosphate acetaldehydetransferase (decarboxylating) (rxn00011_c0), EC 1.2.4.1, 2.2.1.6, 4.1.1.1
   Pyruvate + TPP + H+ => CO2 + 2-Hydroxyethyl-ThPP  (cytosol)
   Genes: (GGK50309.1 and (GGK80312.1 or GGK50316.1)) or GGK56322.1 or GGK78614.1

10. 2-(alpha-Hydroxyethyl)thiamine diphosphate:lipoamide (rxn02342_c0), EC 1.2.4.1
   2-Hydroxyethyl-ThPP + Lipoamide <=> S-Acetyldihydrolipoamide + TPP  (cytosol)
   Genes: GGK56322.1 or GGK78614.1

11. acetyl-CoA:enzyme N6-(dihydrolipoyl)lysine S-acetyltransferase (rxn01871_c0), EC 2.3.1.12
   Acetyl-CoA + Dihydrolipoamide <=> CoA + S-Acetyldihydrolipoamide  (cytosol)
   Genes: GGL05880.1 or GGK56362.1

12. D-glyceraldehyde-3-phosphate aldose-ketose-isomerase (rxn00747_c0), EC 5.3.1.1
   Glyceraldehyde3-phosphate <=> Glycerone-phosphate  (cytosol)
   Genes: GGK55074.1 or GGK84912.1 or GGK58635.1

13. Arbutin 6-phosphate glucohydrolase (rxn03481_c0), EC 3.2.1.86
   H2O + Arbutin-6P => Quinol + beta-D-Glucose 6-phosphate  (cytosol)
   Genes: GGL04096.1

14. 2-Phospho-D-glycerate 2,3-phosphomutase (rxn01106_c0), EC 5.4.2.1, 5.4.2.11, 5.4.2.12
   2-Phospho-D-glycerate <=> 3-Phosphoglycerate  (cytosol)
   Genes: GGK74196.1

15. Ethanol:NAD+ oxidoreductase (rxn00543_c0), EC 1.1.1.1, 1.1.1.71
   Ethanol + NAD <=> NADH + H+ + Acetaldehyde  (cytosol)
   Genes: GGK69765.1 or GGK66439.1 or GGK79972.1 or GGK81656.1 or GGK83872.1 or GGK72492.1 or GGK95761.1 or GGK54780.1 or GGK59048.1 or GGL01328.1 or GGK94066.1 or GGK80041.1 or GGK71190.1 or GGK85038.1 or GGK95712.1 or GGK60731.1 or GGK80321.1 or GGK52515.1

16. Acetaldehyde:NAD+ oxidoreductase (rxn00506_c0), EC 1.2.1.3, 1.2.1.5
   H2O + NAD + Acetaldehyde => NADH + Acetate + 2 H+  (cytosol)
   Genes: GGL15697.1 or GGK59286.1 or GGL08265.1 or GGL10808.1 or GGK59755.1 or GGL01714.1 or GGK66653.1 or GGK69389.1 or GGL08225.1 or GGK95715.1 or GGK68135.1 or GGL10653.1 or GGL14907.1 or GGK72140.1 or GGK98687.1 or GGK76276.1 or GGK59093.1 or GGK84988.1 or GGK66658.1 or GGK54537.1 or GGL14706.1 or GGK69791.1 or GGK84170.1 or GGK88740.1

17. Acetate:CoA ligase (ADP-forming) (rxn00172_c0), EC 6.2.1.13
   ATP + CoA + Acetate => Acetyl-CoA + ADP + Phosphate  (cytosol)
   Genes: GGK84245.1 or GGK80508.1

18. Acetate:CoA ligase (AMP-forming) (rxn00175_c0), EC 6.2.1.1
   ATP + CoA + Acetate => PPi + AMP + Acetyl-CoA + H+  (cytosol)
   Genes: GGL18244.1 or GGK90550.1 or GGL14836.1 or GGK76631.1

19. Acetaldehyde:NADP+ oxidoreductase (rxn00507_c0), EC 1.2.1.3, 1.2.1.4, 1.2.1.5
   H2O + NADP + Acetaldehyde <=> NADPH + Acetate + 2 H+  (cytosol)
   Genes: GGK84774.1 or GGK84767.1

20. alpha-D-Glucose 1-phosphate 1,6-phosphomutase (rxn00704_c0), EC 5.4.2.2, 5.4.2.5
   Glucose-1-phosphate <=> D-glucose-6-phosphate  (cytosol)
   Genes: GGK70885.1

21. D-glucose 1-epimerase (rxn01171_c0), EC 5.1.3.3
   D-Glucose <=> beta-D-Glucose  (cytosol)
   Genes: GGK78116.1